Nucleotide metabolism - Xanthomonas oryzae pv. oryzae PXO99A
KEGG pathway xop01232
Organism: Xanthomonas oryzae pv. oryzae PXO99A (Prokaryotes > Bacteria > other Gammaproteobacteria > Xanthomonas)
Derived from the reference map by orthology, which does not show that the pathway is active here.
Class: Pathway map

[Deoxyribonucleotide biosynthesis, ADP/GDP/CDP/UDP => dATP/dGTP/dCTP/dUTP (module M00053, complete in this genome)]
(1) ADP => dADP. dADP + Thioredoxin disulfide + H2O <=> Thioredoxin + ADP (R02017, EC 1.17.4.1). Catalysed by ribonucleoside-diphosphate reductase alpha chain: PXO_02897; ribonucleoside-diphosphate reductase beta chain: PXO_02898.
(2) dADP <=> dATP. ATP + dADP <=> ADP + dATP (R01137, EC 2.7.4.6). Catalysed by nucleoside-diphosphate kinase: PXO_01052, PXO_06114.
(3) New starting compound: GDP => dGDP. dGDP + Thioredoxin disulfide + H2O <=> GDP + Thioredoxin (R02019, EC 1.17.4.1). Catalysed by ribonucleoside-diphosphate reductase alpha chain: PXO_02897; ribonucleoside-diphosphate reductase beta chain: PXO_02898.
(4) dGDP <=> dGTP. ATP + dGDP <=> ADP + dGTP (R01857, EC 2.7.4.6). Catalysed by nucleoside-diphosphate kinase: PXO_01052, PXO_06114.
(5) New starting compound: CDP => dCDP. dCDP + Thioredoxin disulfide + H2O <=> Thioredoxin + CDP (R02024, EC 1.17.4.1). Catalysed by ribonucleoside-diphosphate reductase alpha chain: PXO_02897; ribonucleoside-diphosphate reductase beta chain: PXO_02898.
(6) dCDP <=> dCTP. ATP + dCDP <=> ADP + dCTP (R02326, EC 2.7.4.6). Catalysed by nucleoside-diphosphate kinase: PXO_01052, PXO_06114.
(7) New starting compound: UDP <=> dUDP. dUDP + Thioredoxin disulfide + H2O <=> Thioredoxin + UDP (R02018, EC 1.17.4.1). Catalysed by ribonucleoside-diphosphate reductase alpha chain: PXO_02897; ribonucleoside-diphosphate reductase beta chain: PXO_02898.
(8) dUDP <=> dUTP. ATP + dUDP <=> ADP + dUTP (R02331, EC 2.7.4.6). Catalysed by nucleoside-diphosphate kinase: PXO_01052, PXO_06114.

[Pyrimidine deoxyribonucleotide biosynthesis, UDP => dTTP (module M00938, complete in this genome)]
(1) UDP <=> dUDP. Reaction R02018 (PXO_02897, PXO_02898), as in step 7 of module M00053.
(2) dUDP <=> dUTP. Reaction R02331 (PXO_01052, PXO_06114), as in step 8 of module M00053.
(3) dUTP => dUMP. dUTP + H2O <=> dUMP + Diphosphate (R02100, EC 3.6.1.23). Catalysed by dUTP diphosphatase: PXO_02921.
(4) dUMP => dTMP. dUMP + 5,10-Methylenetetrahydrofolate <=> Dihydrofolate + dTMP (R02101, EC 2.1.1.45). Catalysed by thymidylate synthase: thyA (PXO_04649).
(5) dTMP => dTDP. ATP + dTMP <=> ADP + dTDP (R02094, EC 2.7.4.9). Catalysed by dTMP kinase: tmk (PXO_02846).
(6) dTDP <=> dTTP. ATP + dTDP <=> ADP + dTTP (R02093, EC 2.7.4.6). Catalysed by nucleoside-diphosphate kinase: PXO_01052, PXO_06114.

[Guanine ribonucleotide biosynthesis, IMP => GDP,GTP (module M00050, complete in this genome)]
(1) IMP => Xanthosine 5'-phosphate. IMP + NAD+ + H2O <=> Xanthosine 5'-phosphate + NADH + H+ (R01130, EC 1.1.1.205). Catalysed by IMP dehydrogenase: guaB (PXO_00905).
(2) Xanthosine 5'-phosphate => GMP. ATP + Xanthosine 5'-phosphate + Ammonia <=> AMP + Diphosphate + GMP (R01230, EC 6.3.5.2). Catalysed by GMP synthase (glutamine-hydrolysing): PXO_00906, PXO_03836. Alternatively: ATP + Xanthosine 5'-phosphate + L-Glutamine + H2O <=> AMP + Diphosphate + GMP + L-Glutamate (R01231, EC 6.3.5.2). Catalysed by GMP synthase (glutamine-hydrolysing): PXO_00906, PXO_03836.
(3) GMP <=> GDP. ATP + GMP <=> ADP + GDP (R00332, EC 2.7.4.8). Catalysed by guanylate kinase: PXO_02367.
(4) GDP <=> GTP. ATP + GDP <=> ADP + GTP (R00330, EC 2.7.4.6). Catalysed by nucleoside-diphosphate kinase: PXO_01052, PXO_06114.

[Pyrimidine ribonucleotide biosynthesis, UMP => UDP/UTP,CDP/CTP (module M00052, complete in this genome)]
(1) UMP <=> UDP. ATP + UMP <=> ADP + UDP (R00158, EC 2.7.4.22). Catalysed by uridylate kinase: pyrH (PXO_01129).
(2) UDP <=> UTP. ATP + UDP <=> ADP + UTP (R00156, EC 2.7.4.6). Catalysed by nucleoside-diphosphate kinase: PXO_01052, PXO_06114.
(3) UTP => CTP. ATP + UTP + Ammonia <=> ADP + Orthophosphate + CTP (R00571, EC 6.3.4.2). Catalysed by CTP synthase: pyrG (PXO_00174). Alternatively: ATP + UTP + L-Glutamine + H2O <=> ADP + Orthophosphate + CTP + L-Glutamate (R00573, EC 6.3.4.2). Catalysed by CTP synthase: pyrG.
(4) CTP <=> CDP. ATP + CDP <=> ADP + CTP (R00570, EC 2.7.4.6). Catalysed by nucleoside-diphosphate kinase: PXO_01052, PXO_06114.

[Adenine ribonucleotide biosynthesis, IMP => ADP,ATP (module M00049, complete in this genome)]
(1) IMP => N6-(1,2-Dicarboxyethyl)-AMP. GTP + IMP + L-Aspartate <=> GDP + Orthophosphate + N6-(1,2-Dicarboxyethyl)-AMP (R01135, EC 6.3.4.4). Catalysed by adenylosuccinate synthase: purA (PXO_02633).
(2) N6-(1,2-Dicarboxyethyl)-AMP => AMP. N6-(1,2-Dicarboxyethyl)-AMP <=> Fumarate + AMP (R01083, EC 4.3.2.2). Catalysed by adenylosuccinate lyase: purB (PXO_01205).
(3) AMP <=> ADP. ATP + AMP <=> 2 ADP (R00127, EC 2.7.4.3). Catalysed by adenylate kinase: PXO_02588.
(4) ADP <=> ATP. ATP + NDP <=> ADP + Nucleoside triphosphate (R00331, EC 2.7.4.6). Catalysed by nucleoside-diphosphate kinase: PXO_01052, PXO_06114.

[Adenine ribonucleotide degradation, AMP => Urate (module M00958, partly present)]
(1) AMP => IMP. Reaction R00181. No gene is listed for this step.
(2) IMP => Inosine. IMP + H2O <=> Inosine + Orthophosphate (R01126, EC 3.1.3.5). Catalysed by 5'-nucleotidase: PXO_00766; 5'/3'-nucleotidase: surE (PXO_00165).
(3) From the substrate of step 1: AMP => Adenosine. AMP + H2O <=> Adenosine + Orthophosphate (R00183, EC 3.1.3.5). Catalysed by 5'-nucleotidase: PXO_00766; 5'/3'-nucleotidase: surE.
(4) Adenosine => Inosine. Adenosine + H2O <=> Inosine + Ammonia (R01560, EC 3.5.4.4). Catalysed by purine-nucleoside/S-methyl-5'-thioadenosine phosphorylase / adenosine deaminase: PXO_04872.
(5) Inosine <=> Hypoxanthine. Inosine + Orthophosphate <=> Hypoxanthine + alpha-D-Ribose 1-phosphate (R01863, EC 2.4.2.1). Catalysed by purine-nucleoside/S-methyl-5'-thioadenosine phosphorylase / adenosine deaminase: PXO_04872.
(6) Hypoxanthine => Xanthine. Reaction R01768 or R01769. No gene is listed for this step.
(7) Xanthine => Urate. Reaction R02103 or R02107. No gene is listed for this step.

[Guanine ribonucleotide degradation, GMP => Urate (module M00959, partly present)]
(1) GMP => Guanosine. GMP + H2O <=> Guanosine + Orthophosphate (R01227, EC 3.1.3.5). Catalysed by 5'-nucleotidase: PXO_00766; 5'/3'-nucleotidase: surE.
(2) Guanosine <=> Guanine. Guanosine + Orthophosphate <=> Guanine + alpha-D-Ribose 1-phosphate (R02147, EC 2.4.2.1). Catalysed by purine-nucleoside/S-methyl-5'-thioadenosine phosphorylase / adenosine deaminase: PXO_04872.
(3) Guanine => Xanthine. Reaction R01676. No gene is listed for this step.
(4) Xanthine => Urate. Reaction R02103 or R02107. No gene is listed for this step.

[Further reactions]
  AMP => Adenine. AMP + H2O <=> Adenine + D-Ribose 5-phosphate (R00182, EC 3.2.2.4). Catalysed by pyrimidine/purine-5'-nucleotide nucleosidase: PXO_01319.
  Adenine <=> AMP. AMP + Diphosphate <=> Adenine + 5-Phospho-alpha-D-ribose 1-diphosphate (R00190, EC 2.4.2.7). Catalysed by adenine phosphoribosyltransferase: apt (PXO_00395).
  Hypoxanthine => IMP. IMP + Diphosphate <=> Hypoxanthine + 5-Phospho-alpha-D-ribose 1-diphosphate (R01132, EC 2.4.2.8). Catalysed by hypoxanthine phosphoribosyltransferase: PXO_01729.
  dGMP => Deoxyguanosine. dGMP + H2O <=> Deoxyguanosine + Orthophosphate (R01968, EC 3.1.3.5). Catalysed by 5'-nucleotidase: PXO_00766; 5'/3'-nucleotidase: surE.
  Guanine => GMP. GMP + Diphosphate <=> Guanine + 5-Phospho-alpha-D-ribose 1-diphosphate (R01229, EC 2.4.2.8). Catalysed by hypoxanthine phosphoribosyltransferase: PXO_01729.
  dGMP <=> dGDP. ATP + dGMP <=> ADP + dGDP (R02090, EC 2.7.4.8). Catalysed by guanylate kinase: PXO_02367.
  CMP => Cytosine. CMP + H2O <=> Cytosine + D-Ribose 5-phosphate (R00510, EC 3.2.2.10). Catalysed by pyrimidine/purine-5'-nucleotide nucleosidase: PXO_01319.
  Cytosine => Uracil. Cytosine + H2O <=> Uracil + Ammonia (R00974, EC 3.5.4.1). Catalysed by cytosine/creatinine deaminase: PXO_04267.
  Uracil => UMP. UMP + Diphosphate <=> Uracil + 5-Phospho-alpha-D-ribose 1-diphosphate (R00966, EC 2.4.2.9). Catalysed by uracil phosphoribosyltransferase: upp (PXO_00304).
  UMP => Uridine. UMP + H2O <=> Uridine + Orthophosphate (R00963, EC 3.1.3.5). Catalysed by 5'-nucleotidase: PXO_00766; 5'/3'-nucleotidase: surE.
  UMP => Uracil. UMP + H2O <=> Uracil + D-Ribose 5-phosphate (R12955, EC 3.2.2.10). Catalysed by pyrimidine/purine-5'-nucleotide nucleosidase: PXO_01319.
  CMP => Cytidine. CMP + H2O <=> Cytidine + Orthophosphate (R00511, EC 3.1.3.5). Catalysed by 5'-nucleotidase: PXO_00766; 5'/3'-nucleotidase: surE.
  CMP <=> CDP. ATP + CMP <=> ADP + CDP (R00512, EC 2.7.4.25). Catalysed by CMP/dCMP kinase: cmk (PXO_00890).
  dUMP => dUDP. ATP + dUMP <=> ADP + dUDP (R02098, EC 2.7.4.9). Catalysed by dTMP kinase: tmk.
  dUMP => Deoxyuridine. dUMP + H2O <=> Deoxyuridine + Orthophosphate (R02102, EC 3.1.3.5). Catalysed by 5'-nucleotidase: PXO_00766; 5'/3'-nucleotidase: surE.
  Deoxyuridine => dUMP. ATP + Deoxyuridine <=> ADP + dUMP (R02099, EC 2.7.1.21). Catalysed by thymidine kinase: tdk (PXO_03622).
  dCMP => Deoxycytidine. dCMP + H2O <=> Deoxycytidine + Orthophosphate (R01664, EC 3.1.3.5). Catalysed by 5'-nucleotidase: PXO_00766; 5'/3'-nucleotidase: surE.
  dCMP <=> dCDP. ATP + dCMP <=> ADP + dCDP (R01665, EC 2.7.4.25). Catalysed by CMP/dCMP kinase: cmk.
  dCTP => dUTP. dCTP + H2O <=> dUTP + Ammonia (R02325, EC 3.5.4.13). Catalysed by dCTP deaminase: dcd (PXO_01242).
  dTMP => Thymidine. dTMP + H2O <=> Thymidine + Orthophosphate (R01569, EC 3.1.3.5). Catalysed by 5'-nucleotidase: PXO_00766; 5'/3'-nucleotidase: surE.
  Thymidine => dTMP. ATP + Thymidine <=> ADP + dTMP (R01567, EC 2.7.1.21). Catalysed by thymidine kinase: tdk.
  dTMP => Thymine. dTMP + H2O <=> Thymine + 2-Deoxy-D-ribose 1-phosphate (R12956, EC 3.2.2.10). Catalysed by pyrimidine/purine-5'-nucleotide nucleosidase: PXO_01319.
  dTTP => dTMP. dTTP + H2O <=> dTMP + Diphosphate (R11323, EC 3.6.1.9, 3.6.1.-). Catalysed by nucleoside triphosphate diphosphatase: PXO_01650; nucleoside triphosphate pyrophosphatase: maf (PXO_01886).
  Adenosine <=> AMP. ATP + Adenosine <=> ADP + AMP (R00185, EC 2.7.1.20). Catalysed by adenosine kinase: PXO_04263.
  Adenosine <=> Adenine. Adenosine + Orthophosphate <=> Adenine + alpha-D-Ribose 1-phosphate (R01561, EC 2.4.2.1). Catalysed by purine-nucleoside/S-methyl-5'-thioadenosine phosphorylase / adenosine deaminase: PXO_04872.
  Xanthine => Xanthosine 5'-phosphate. Xanthosine 5'-phosphate + Diphosphate <=> Xanthine + 5-Phospho-alpha-D-ribose 1-diphosphate (R02142, EC 2.4.2.8). Catalysed by hypoxanthine phosphoribosyltransferase: PXO_01729.
  Xanthosine 5'-phosphate => Xanthosine. Xanthosine 5'-phosphate + H2O <=> Xanthosine + Orthophosphate (R02719, EC 3.1.3.5). Catalysed by 5'-nucleotidase: PXO_00766; 5'/3'-nucleotidase: surE.
  ATP => AMP. ATP + H2O <=> AMP + Diphosphate (R00087, EC 3.6.1.9). Catalysed by nucleoside triphosphate diphosphatase: PXO_01650.
  GTP => GMP. GTP + H2O <=> GMP + Diphosphate (R00426, EC 3.6.1.9). Catalysed by nucleoside triphosphate diphosphatase: PXO_01650.
  UTP => UMP. UTP + H2O <=> UMP + Diphosphate (R00662, EC 3.6.1.9, 3.6.1.-). Catalysed by nucleoside triphosphate diphosphatase: PXO_01650; nucleoside triphosphate pyrophosphatase: maf; UTP pyrophosphatase: PXO_01747.
  CTP => CMP. CTP + H2O <=> CMP + Diphosphate (R00515, EC 3.6.1.9, 3.6.1.-). Catalysed by nucleoside triphosphate diphosphatase: PXO_01650; nucleoside triphosphate pyrophosphatase: maf.
  XTP => Xanthosine 5'-phosphate. XTP + H2O <=> Xanthosine 5'-phosphate + Diphosphate (R02720, EC 3.6.1.66). Catalysed by XTP/dITP diphosphohydrolase: rdgB (PXO_02371).
  dIDP <=> dITP. ATP + dIDP <=> ADP + dITP (R03530, EC 2.7.4.6). Catalysed by nucleoside-diphosphate kinase: PXO_01052, PXO_06114.
  dITP => 2'-Deoxyinosine 5'-phosphate. dITP + H2O <=> 2'-Deoxyinosine 5'-phosphate + Diphosphate (R03531, EC 3.6.1.66). Catalysed by XTP/dITP diphosphohydrolase: rdgB.
  2'-Deoxyinosine 5'-phosphate => Deoxyinosine. 2'-Deoxyinosine 5'-phosphate + H2O <=> Deoxyinosine + Orthophosphate (R12958, EC 3.1.3.5). Catalysed by 5'-nucleotidase: PXO_00766; 5'/3'-nucleotidase: surE.
  IDP <=> ITP. ATP + IDP <=> ADP + ITP (R00722, EC 2.7.4.6). Catalysed by nucleoside-diphosphate kinase: PXO_01052, PXO_06114.
  dAMP <=> dADP. ATP + dAMP <=> ADP + dADP (R01547, EC 2.7.4.3). Catalysed by adenylate kinase: PXO_02588.
  dAMP => Deoxyadenosine. dAMP + H2O <=> Deoxyadenosine + Orthophosphate (R02088, EC 3.1.3.5). Catalysed by 5'-nucleotidase: PXO_00766; 5'/3'-nucleotidase: surE.

[Modules complete in this genome]
  Adenine ribonucleotide biosynthesis, IMP => ADP,ATP (M00049)
  Guanine ribonucleotide biosynthesis, IMP => GDP,GTP (M00050)
  Pyrimidine ribonucleotide biosynthesis, UMP => UDP/UTP,CDP/CTP (M00052)
  Deoxyribonucleotide biosynthesis, ADP/GDP/CDP/UDP => dATP/dGTP/dCTP/dUTP (M00053)
  Pyrimidine deoxyribonucleotide biosynthesis, UDP => dTTP (M00938)
